One subsystem of Nwino SBML fbc format (chaplenf/microBiome-v2.1), a genome-scale metabolic model of an organism or community that the file does not name: 9 reactions and 8 genes.
The model file names no subsystems; reactions are grouped by the subsystem or pathway that their identifiers have in BiGG, VMH, KEGG or MetaCyc, so a group may be only a fragment of its pathway.

1. (5-Glutamyl)-peptide:amino-acid 5-glutamyltransferase, EC 2.3.2.2
   H2O + R-S-Glutathione ⇌ L-Glutamate + R-S-Cysteinylglycine  (cytosol)

2. L-Glutamate:L-cysteine gamma-ligase (ADP-forming), EC 6.3.2.2
   ATP + L-Glutamate + L-Cysteine → ADP + Phosphate + H+ + gamma-Glutamylcysteine  (cytosol)
   Genes: peg__SBML_DOT__652 [peg_._652]

3. gamma-L-Glutamyl-L-cysteine:glycine ligase (ADP-forming), EC 6.3.2.3
   ATP + Glycine + gamma-Glutamylcysteine → ADP + Phosphate + GSH + H+  (cytosol)
   Genes: peg__SBML_DOT__506 [peg_._506]

4. (5-Glutamyl)-peptide:amino-acid 5-glutamyltransferase, EC 2.3.2.2
   GSH + L-Amino acid → Cys-Gly + 1,4-Dihydroxy-2-naphthoyl-CoA  (cytosol)

5. membrane alanyl aminopeptidase, EC 3.4.11.1, 3.4.11.2, 3.4.11.23
   H2O + Cys-Gly ⇌ Glycine + L-Cysteine  (cytosol)
   Genes: peg__SBML_DOT__1297 [peg_._1297] or peg__SBML_DOT__763 [peg_._763] or peg__SBML_DOT__805 [peg_._805]

6. rxn12003, EC 3.4.11.1, 3.4.11.2, 3.4.11.23
   H2O + R-S-Cysteinylglycine ⇌ Glycine + R-S-Alanine  (cytosol)

7. glutathione hydralase (periplasmic), EC 2.3.2.2, 3.4.19.13
   H2O + GSH ⇌ L-Glutamate + Cys-Gly  (cytosol)
   Genes: peg__SBML_DOT__631 [peg_._631]

8. glutathione:NADP+ oxidoreductase, EC 1.6.4.2, 1.8.1.7
   NADP + 2 GSH ⇌ NADPH + H+ + Oxidized glutathione  (cytosol)
   Genes: peg__SBML_DOT__1985 [peg_._1985]

9. Glutathione:hydrogen-peroxide oxidoreductase, EC 1.11.1.9
   H2O2 + 2 GSH → 2 H2O + Oxidized glutathione  (cytosol)
   Genes: peg__SBML_DOT__2621 [peg_._2621]

Subsystem: Glutathione metabolism